Glutamate metabolism in Salmonella enterica subsp enterica serovar Enteritidis str 642046 4 7
Subsystem of AGORA2 Salmonella enterica subsp enterica serovar Enteritidis str 642046 4 7, a genome-scale metabolic model of Salmonella enterica subsp enterica serovar Enteritidis str 642046 4 7, version 2.01. It holds 12 reactions and 19 genes.

1. D-Glutamate hydro-lyase (cyclizing)
   D-Glutamate <=> 5-Oxo-D-proline + Water  (cytosol)
   Genes: SEEE4647_RS38720

2. glutamate racemase, EC 5.1.1.3
   D-Glutamate <=> L-glutamate  (cytosol)
   Genes: 984219.3.521.peg
   MetaNetX MNXR31606

3. L-Alanine Transaminase, EC 2.6.1.2
   2-Oxoglutarate + L-alanine <=> L-glutamate + Pyruvate  (cytosol)
   Genes: 984219.3.33.peg
   Rhea 19456; KEGG R00258; MetaNetX MNXR95698

4. ATP:L-glutamate 1-phosphotransferase
   ATP + L-glutamate + proton <=> ADP + L-Glutamyl 1-phosphate  (cytosol)
   Genes: WP_000111274.1 or SEEE4647_RS34430

5. Glutamine Synthetase, EC 6.3.1.2
   ATP + L-glutamate + Ammonium => ADP + L-glutamine + proton + hydrogenphosphate  (cytosol)
   Genes: 984219.3.380_18.peg
   Rhea 16172; KEGG R00253; MetaNetX MNXR100024

6. glutaminase, EC 1.4.1.13, 1.4.7.1, 3.5.1.2, 3.5.1.38, 4.3.3.6, 6.3.4.2, 6.3.5.2, 6.3.5.4, 6.3.5.5
   L-glutamine + Water => L-glutamate + Ammonium  (cytosol)
   Genes: 984219.3.4629.peg
   Rhea 15892; KEGG R00256; MetaNetX MNXR100030

7. Glutamate Decarboxylase, EC 4.1.1.15
   L-glutamate + proton => 4-Aminobutanoate + Carbon dioxide  (cytosol)
   Genes: WP_000978691.1 or WP_001278580.1
   Rhea 17788; KEGG R00261; MetaNetX MNXR95942

8. 4-aminobutyrate transaminase, EC 2.6.1.19
   4-Aminobutanoate + 2-Oxoglutarate => L-glutamate + Succinic semialdehyde  (cytosol)
   Genes: SEEE4647_RS37265

9. L-Glutamate:NADP+ oxidoreductase (transaminating), EC 1.4.1.13
   2 L-glutamate + Nicotinamide adenine dinucleotide phosphate <=> 2-Oxoglutarate + L-glutamine + proton + Nicotinamide adenine dinucleotide phosphate - reduced  (cytosol)
   Genes: SEEE4647_RS39170 and (SEEE4647_RS38775 or SEEE4647_RS29480)
   MetaNetX MNXR31609

10. glutamate synthase (NADH2), EC 1.4.1.13
   2-Oxoglutarate + L-glutamine + proton + Nicotinamide adenine dinucleotide - reduced => 2 L-glutamate + Nicotinamide adenine dinucleotide  (cytosol)
   Genes: 984219.3.1094_2.peg or 984219.3.3219_2.peg or 984219.3.3220_2.peg or 984219.3.3221_1.peg
   MetaNetX MNXR31608

11. 1-pyrroline-5-carboxylate dehydrogenase, EC 1.5.1.12
   1-Pyrroline-5-carboxylate + 2 Water + Nicotinamide adenine dinucleotide => L-glutamate + proton + Nicotinamide adenine dinucleotide - reduced  (cytosol)
   Genes: SEEE4647_RS42025 or SEEE4647_RS47380
   MetaNetX MNXR69619

12. 1-pyrroline-5-carboxylate dehydrogenase, EC 1.5.1.12
   L-Glutamate 5-semialdehyde + Water + Nicotinamide adenine dinucleotide => L-glutamate + 2 proton + Nicotinamide adenine dinucleotide - reduced  (cytosol)
   Genes: SEEE4647_RS42025 or SEEE4647_RS47380
   MetaNetX MNXR32297